2702.474 (emmamglass/bacterialvaginosis_interactions): genome-scale metabolic model of Gardnerella vaginalis
File 2702.474.sbml in the GitHub repository emmamglass/bacterialvaginosis_interactions.

The model has 715 reactions, 752 metabolites and 365 genes. Metabolites by compartment: cytosol 682, extracellular 70.
The model file names no subsystems; reactions are grouped by the subsystem or pathway that their identifiers have in BiGG, VMH, KEGG or MetaCyc, so a group may be only a fragment of its pathway.

Subsystems (reactions, genes):
- Reactions with no subsystem: 93, 38
- Exchange and demand reactions: 71, 0
- Transport: 62, 0
- Purine metabolism: 56, 57
- Fatty acid biosynthesis: 34, 6
- Pyrimidine metabolism: 29, 34
- Cysteine and methionine metabolism: 19, 15
- Glycolysis / Gluconeogenesis: 18, 22
- Phenylalanine, tyrosine and tryptophan biosynthesis: 14, 13
- One carbon pool by folate: 14, 9
- Arginine and proline metabolism: 13, 10
- Pentose phosphate pathway: 13, 19
- Glycine, serine and threonine metabolism: 13, 12
- Starch and sucrose metabolism: 12, 12
- Pantothenate and CoA biosynthesis: 11, 6
- Phenylalanine metabolism: 10, 11
- Amino sugar and nucleotide sugar metabolism: 10, 8
- Alanine, aspartate and glutamate metabolism: 10, 14
- Porphyrin and chlorophyll metabolism: 9, 11
- Folate biosynthesis: 9, 5
- Terpenoid backbone biosynthesis: 9, 6
- Thiamine metabolism: 8, 6
- Nicotinate and nicotinamide metabolism: 8, 12
- Peptidoglycan biosynthesis: 8, 6
- Glycerophospholipid metabolism: 7, 6
- Drug metabolism - other enzymes: 6, 6
- Riboflavin metabolism: 5, 4
- Glycerolipid metabolism: 5, 7
- Vitamin B6 metabolism: 5, 3
- Tyrosine metabolism: 5, 4
- Sphingolipid metabolism: 5, 2
- Pyruvate metabolism: 4, 4
- Propanoate metabolism: 4, 4
- Valine, leucine and isoleucine degradation: 4, 3
- Streptomycin biosynthesis: 4, 4
- Selenocompound metabolism: 4, 12
- Lysine biosynthesis: 4, 7
- Citrate cycle (TCA cycle): 3, 4
- Aminobenzoate degradation: 3, 2
- Valine, leucine and isoleucine biosynthesis: 3, 3
- Fructose and mannose metabolism: 3, 3
- Carbon fixation in photosynthetic organisms: 3, 4
- Galactose metabolism: 3, 5
- Methane metabolism: 3, 3
- Taurine and hypotaurine metabolism: 3, 2
- D-Glutamine and D-glutamate metabolism: 3, 3
- Chloroalkane and chloroalkene degradation: 3, 3
- Aminoacyl-tRNA biosynthesis: 2, 4
- Ubiquinone and other terpenoid-quinone biosynthesis: 2, 3
- Pentose and glucuronate interconversions: 2, 2
- D-Alanine metabolism: 2, 4
- Glyoxylate and dicarboxylate metabolism: 2, 3
- Nitrogen metabolism: 2, 5
- Fatty Acid Degradation: 2, 2
- Naphthalene degradation: 2, 1
- Butanoate metabolism: 2, 2
- Glutathione metabolism: 2, 1
- Inositol phosphate metabolism: 2, 1
- Biotin metabolism: 2, 2
- Cyanoamino acid metabolism: 2, 1
- hypotaurine degradation: 2, 0
- Carotenoid biosynthesis: 2, 0
- pyoverdine I biosynthesis: 2, 0
- archaetidylserine and archaetidylethanolamine biosynthesis: 2, 0
- Styrene degradation: 1, 1
- Tryptophan metabolism: 1, 1
- Histidine metabolism: 1, 1
- Glycosphingolipid biosynthesis - ganglio series: 1, 1
- N-Glycan biosynthesis: 1, 2
- Butirosin and neomycin biosynthesis: 1, 1
- molybdenum cofactor biosynthesis: 1, 2
- Benzoate degradation: 1, 1
- Fatty acid elongation: 1, 1
- Steroid hormone biosynthesis: 1, 1
- Chlorocyclohexane and chlorobenzene degradation: 1, 1
- Synthesis and degradation of ketone bodies: 1, 1
- Biosynthesis of ansamycins: 1, 2
- superpathway of seleno-compound metabolism: 1, 1
- base-degraded thiamine salvage: 1, 1
- enterobacterial common antigen biosynthesis: 1, 1
- Phenylpropanoid biosynthesis: 1, 1
- Sulfur metabolism: 1, 1
- cyanate degradation: 1, 1
- Limonene and pinene degradation: 1, 1
- Caprolactam degradation: 1, 1
- cellulose degradation I (cellulosome): 1, 0
- fructoselysine and psicoselysine degradation: 1, 0
- indole-3-acetate degradation: 1, 0
- L-methionine biosynthesis IV (archaea): 1, 0
- superpathway of ergosterol biosynthesis I: 1, 0
- poly(ribitol phosphate) wall teichoic acid biosynthesis I (B. subtilis): 1, 0
- superpathway of phospholipid biosynthesis I (bacteria): 1, 0
- assimilatory sulfate reduction II: 1, 0
- beta-Alanine metabolism: 1, 0
- nitrogen fixation II (flavodoxin): 1, 0
- 1,3-propanediol biosynthesis (engineered): 1, 0
- hydrogen production I: 1, 0
- iron reduction and absorption: 1, 0
- nitrite-dependent anaerobic methane oxidation: 1, 0
- nitrogen fixation I (ferredoxin): 1, 0

Biomass reaction Biomass Reaction: 0.4 Protein biosynthesis + 0.15 RNA transcription + 0.05 DNA replication + 0.05 Lipid + 0.2 Cell Wall polymer + 0.2 Cofactor Pool + 20 H2O + 20 ATP => Biomass + 20 ADP + 20 Phosphate